Others in Campylobacter jejuni subsp jejuni LMG 9217
Subsystem of AGORA2 Campylobacter jejuni subsp jejuni LMG 9217, a genome-scale metabolic model of Campylobacter jejuni subsp jejuni LMG 9217, version 2.01. It holds 3 reactions and 4 genes.

- NADP+ + Protein dithiol <=> H+ + NADPH + Protein disulfide in the cytosol. NADPH protein-disulfide oxidoreductase, encoded by CJE140_RS07175.
- ATP + Dephospho-CoA + H+ <=> Adenine + 2-(5-triphosphoribosyl)-3-dephospho-CoA in the cytosol. triphosphoribosyl-dephospho-CoA synthase, encoded by WP_002887902.1 or CJE140_RS06190.
- H2O + Peptide-L-methionine + Oxidized thioredoxin <=> Peptide-L-methionine (R)-S-oxide + Reduced thioredoxin in the cytosol. Peptide-methionine thioredoxin-disulfide S-oxidoreductase, encoded by CJE140_RS00765.